One subsystem of KBase model GCF_000015725.1, a genome-scale metabolic model of Methylibium petroleiphilum PM1: 10 reactions and 15 genes.
The model file names no subsystems; reactions are grouped by the subsystem or pathway that their identifiers have in BiGG, VMH, KEGG or MetaCyc, so a group may be only a fragment of its pathway.

1. 2-phenylacetamide amidohydrolase, EC 3.5.1.4
   H2O + H+ + 2-Phenylacetamide ⇌ NH3 + PACT  (cytosol)
   Genes: MPE_RS18260

2. Phenylacetate:CoA ligase, EC 6.2.1.30
   ATP + CoA + PACT → PPi + AMP + 2 H+ + Phenylacetyl-CoA  (cytosol)
   Genes: MPE_RS04925

3. acetaldehyde:NAD+ oxidoreductase (CoA-acetylating), EC 1.2.1.10
   NAD + CoA + Acetaldehyde ⇌ NADH + Acetyl-CoA + H+  (cytosol)
   Genes: MPE_RS21955

4. L-Phenylalanine,tetrahydrobiopterin:oxygen oxidoreductase (4-hydroxylating), EC 1.14.16.1
   O2 + L-Phenylalanine + Tetrahydrobiopterin → H2O + L-Tyrosine + Dihydrobiopterin  (cytosol)
   Genes: MPE_RS01760

5. L-phenylalanine carboxy-lyase (phenylethylamine-forming), EC 4.1.1.28, 4.1.1.53
   L-Phenylalanine + H+ → CO2 + Phenethylamine  (cytosol)
   Genes: MPE_RS16855

6. (S)-3-hydroxyacyl-CoA:NAD+ oxidoreductase, EC 1.1.1.157, 1.1.1.35
   NAD + 4 H+ + (3S)-3-Hydroxyadipyl-CoA ⇌ NADH + 3-Oxoadipyl-CoA  (cytosol)
   Genes: MPE_RS02080 and MPE_RS12555 and MPE_RS08935

7. 4-hydroxy-2-oxopentanoate pyruvate-lyase (acetaldehyde-forming), EC 4.1.3.39
   Pyruvate + Acetaldehyde ⇌ 4-Hydroxy-2-oxovalerate  (cytosol)
   Genes: MPE_RS11435 and MPE_RS16765

8. 2-oxopent-4-enoate hydratase, EC 4.2.1.80
   H2O + Oxopent-4-enoate → 4-Hydroxy-2-oxovalerate  (cytosol)
   Genes: MPE_RS10280

9. L-Phenylalanine:2-oxoglutarate aminotransferase, EC 2.6.1.1, 2.6.1.5, 2.6.1.57
   2-Oxoglutarate + L-Phenylalanine ⇌ L-Glutamate + Phenylpyruvate  (cytosol)
   Genes: MPE_RS04150 or (MPE_RS11575 and MPE_RS18605)

10. Phenylpyruvate:oxygen oxidoreductase (hydroxylating,decarboxylating), EC 1.13.11.27
   O2 + Phenylpyruvate → CO2 + 2-Hydroxyphenylacetate  (cytosol)
   Genes: MPE_RS01755

Genes: MPE_RS18260, MPE_RS21955, MPE_RS01755, MPE_RS01760, MPE_RS04925, MPE_RS16855, MPE_RS02080, MPE_RS12555, MPE_RS08935, MPE_RS11435, MPE_RS16765, MPE_RS10280, MPE_RS04150, MPE_RS11575, MPE_RS18605

Subsystem: Phenylalanine metabolism